filtered-Reactions.tbl (DriesClose/Validation-PaRMMoSaHN), a genome-scale metabolic model of an organism or community that the file does not name: subsystems with one or two reactions (part 3 of 4)

2-deoxy-D-glucose 6-phosphate degradation
- NAD + 2-keto-3-deoxygluconate <-> H+ + NADH + 2,5-Diketo-3-deoxy-D-gluconate in the cytosol. 2-Dehydro-3-deoxy-D-gluconate:NAD+ 5-oxidoreductase (EC 1.1.1.127), encoded by BCPNCO_02035 or BCPNCO_13265.
- NAD + 2-Deoxy-D-gluconate <-> H+ + NADH + 3-Dehydro-2-deoxy-D-gluconate in the cytosol. 2-deoxy-D-gluconate 3-dehydrogenase (EC 1.1.1.125), encoded by BCPNCO_02035.

myo-inositol degradation I
- DKHP <-> Glycerone-phosphate + 3-Oxopropanoate in the cytosol. 2-Deoxy-5-keto-D-gluconic acid 6-phosphate Dihydroxyacetone phosphate-lyase (EC 4.1.2.29), encoded by BCPNCO_04390.

D-arabitol degradation
- ATP + D-Lyxulose -> H+ + ADP + D-Xylulose5-phosphate in the cytosol. ATP:D-xylulose 5-phosphotransferase (EC 2.7.1.17), encoded by BCPNCO_13290.

xylitol degradation
- ATP + D-Lyxulose -> H+ + ADP + D-Xylulose5-phosphate in the cytosol. ATP:D-xylulose 5-phosphotransferase (EC 2.7.1.17), encoded by BCPNCO_13290.

D-xylose degradation I
- ATP + D-Lyxulose -> H+ + ADP + D-Xylulose5-phosphate in the cytosol. ATP:D-xylulose 5-phosphotransferase (EC 2.7.1.17), encoded by BCPNCO_13290.

L-histidine degradation III
- H2O + 5-10-Methenyltetrahydrofolate <-> H+ + 10-Formyltetrahydrofolate in the cytosol. 5,10-Methenyltetrahydrofolate 5-hydrolase(decyclizing) (EC 3.5.4.9), encoded by BCPNCO_10700.

tetrahydrofolate salvage from 5,10-methenyltetrahydrofolate
- H2O + 5-10-Methenyltetrahydrofolate <-> H+ + 10-Formyltetrahydrofolate in the cytosol. 5,10-Methenyltetrahydrofolate 5-hydrolase(decyclizing) (EC 3.5.4.9), encoded by BCPNCO_10700.

mono-trans, poly-cis decaprenyl phosphate biosynthesis
- Isopentenyldiphosphate + DMAPP <-> PPi + H+ + Geranyldiphosphate in the cytosol. Dimethylallyl-diphosphate:isopentenyl-diphosphate (EC 2.5.1.1), encoded by BCPNCO_10685.

geranyl diphosphate biosynthesis
- Isopentenyldiphosphate + DMAPP <-> PPi + H+ + Geranyldiphosphate in the cytosol. Dimethylallyl-diphosphate:isopentenyl-diphosphate (EC 2.5.1.1), encoded by BCPNCO_10685.

trans, trans-farnesyl diphosphate biosynthesis
- Isopentenyldiphosphate + DMAPP <-> PPi + H+ + Geranyldiphosphate in the cytosol. Dimethylallyl-diphosphate:isopentenyl-diphosphate (EC 2.5.1.1), encoded by BCPNCO_10685.
- Isopentenyldiphosphate + Geranyldiphosphate -> PPi + H+ + Farnesyldiphosphate in the cytosol. Geranyl-diphosphate:isopentenyl-diphosphate geranyltrans-transferase (EC 2.5.1.10), encoded by BCPNCO_10685.

all-trans-farnesol biosynthesis
- Isopentenyldiphosphate + DMAPP <-> PPi + H+ + Geranyldiphosphate in the cytosol. Dimethylallyl-diphosphate:isopentenyl-diphosphate (EC 2.5.1.1), encoded by BCPNCO_10685.
- Isopentenyldiphosphate + Geranyldiphosphate -> PPi + H+ + Farnesyldiphosphate in the cytosol. Geranyl-diphosphate:isopentenyl-diphosphate geranyltrans-transferase (EC 2.5.1.10), encoded by BCPNCO_10685.

bisabolene biosynthesis (engineered)
- Isopentenyldiphosphate + DMAPP <-> PPi + H+ + Geranyldiphosphate in the cytosol. Dimethylallyl-diphosphate:isopentenyl-diphosphate (EC 2.5.1.1), encoded by BCPNCO_10685.
- Isopentenyldiphosphate + Geranyldiphosphate -> PPi + H+ + Farnesyldiphosphate in the cytosol. Geranyl-diphosphate:isopentenyl-diphosphate geranyltrans-transferase (EC 2.5.1.10), encoded by BCPNCO_10685.

(3S)-linalool biosynthesis
- Isopentenyldiphosphate + DMAPP <-> PPi + H+ + Geranyldiphosphate in the cytosol. Dimethylallyl-diphosphate:isopentenyl-diphosphate (EC 2.5.1.1), encoded by BCPNCO_10685.

linalool biosynthesis I
- Isopentenyldiphosphate + DMAPP <-> PPi + H+ + Geranyldiphosphate in the cytosol. Dimethylallyl-diphosphate:isopentenyl-diphosphate (EC 2.5.1.1), encoded by BCPNCO_10685.

ipsdienol biosynthesis
- Isopentenyldiphosphate + DMAPP <-> PPi + H+ + Geranyldiphosphate in the cytosol. Dimethylallyl-diphosphate:isopentenyl-diphosphate (EC 2.5.1.1), encoded by BCPNCO_10685.

viridicatumtoxin biosynthesis
- Isopentenyldiphosphate + DMAPP <-> PPi + H+ + Geranyldiphosphate in the cytosol. Dimethylallyl-diphosphate:isopentenyl-diphosphate (EC 2.5.1.1), encoded by BCPNCO_10685.

(3R)-linalool biosynthesis
- Isopentenyldiphosphate + DMAPP <-> PPi + H+ + Geranyldiphosphate in the cytosol. Dimethylallyl-diphosphate:isopentenyl-diphosphate (EC 2.5.1.1), encoded by BCPNCO_10685.

guanosine nucleotides degradation II
- H2O + H+ + Guanine -> NH3 + XAN in the cytosol. Guanine aminohydrolase (EC 3.5.4.3), encoded by BCPNCO_01580.

taurine biosynthesis I
- H+ + L-Cysteate -> CO2 + Taurine in the cytosol. 3-Sulfo-L-alanine carboxy-lyase (taurine-forming) (EC 4.1.1.29), encoded by BCPNCO_08880.

chorismate biosynthesis from 3-dehydroquinate
- 5-O--1-Carboxyvinyl-3-phosphoshikimate -> Phosphate + Chorismate in the cytosol. 5-O-(1-Carboxyvinyl)-3-phosphoshikimate phosphate-lyase (chorismate-forming) (EC 4.2.3.5, 4.6.1.4), encoded by BCPNCO_04740.

4-aminobenzoate biosynthesis
- L-Glutamine + Chorismate <-> L-Glutamate + ADC in the cytosol. chorismate:L-glutamine aminotransferase (EC 2.6.1.85, 6.3.5.8), encoded by BCPNCO_16130 and BCPNCO_16135.

chloramphenicol biosynthesis
- L-Glutamine + Chorismate <-> L-Glutamate + ADC in the cytosol. chorismate:L-glutamine aminotransferase (EC 2.6.1.85, 6.3.5.8), encoded by BCPNCO_16130 and BCPNCO_16135.

L-tyrosine biosynthesis II
- Oxaloacetate + Pretyrosine <-> L-Aspartate + Prephenate in the cytosol. L-arogenate:2-oxoglutarate aminotransferase (EC 2.6.1.78), encoded by BCPNCO_02110 or BCPNCO_09390 or BCPNCO_12185.
- 2-Oxoglutarate + Pretyrosine <-> L-Glutamate + Prephenate in the cytosol. L-arogenate:2-oxoglutarate aminotransferase (EC 2.6.1.79), encoded by BCPNCO_02110 or BCPNCO_09390 or BCPNCO_12185.

L-phenylalanine biosynthesis II
- Oxaloacetate + Pretyrosine <-> L-Aspartate + Prephenate in the cytosol. L-arogenate:2-oxoglutarate aminotransferase (EC 2.6.1.78), encoded by BCPNCO_02110 or BCPNCO_09390 or BCPNCO_12185.
- 2-Oxoglutarate + Pretyrosine <-> L-Glutamate + Prephenate in the cytosol. L-arogenate:2-oxoglutarate aminotransferase (EC 2.6.1.79), encoded by BCPNCO_02110 or BCPNCO_09390 or BCPNCO_12185.

L-tyrosine biosynthesis III
- Oxaloacetate + Pretyrosine <-> L-Aspartate + Prephenate in the cytosol. L-arogenate:2-oxoglutarate aminotransferase (EC 2.6.1.78), encoded by BCPNCO_02110 or BCPNCO_09390 or BCPNCO_12185.
- 2-Oxoglutarate + Pretyrosine <-> L-Glutamate + Prephenate in the cytosol. L-arogenate:2-oxoglutarate aminotransferase (EC 2.6.1.79), encoded by BCPNCO_02110 or BCPNCO_09390 or BCPNCO_12185.

D-gluconate degradation
- ATP + GLCN -> H+ + ADP + 6-Phospho-D-gluconate in the cytosol. ATP:D-Gluconate 6-phosphotransferase (EC 2.7.1.12), encoded by BCPNCO_13290.

sorbitol biosynthesis II
- ATP + GLCN -> H+ + ADP + 6-Phospho-D-gluconate in the cytosol. ATP:D-Gluconate 6-phosphotransferase (EC 2.7.1.12), encoded by BCPNCO_13290.

pyridoxal 5'-phosphate biosynthesis I
- H2O + NAD + D-Erythrose4-phosphate <-> 2 H+ + NADH + 4-Phosphoerythronate in the cytosol. D-erythrose 4-phosphate:NAD+ oxidoreductase (EC 1.2.1.72), encoded by BCPNCO_03795.
- H+ + Pyruvate + Glyceraldehyde3-phosphate -> CO2 + 1-deoxy-D-xylulose5-phosphate in the cytosol. 1-Deoxy-D-xylulose-5-phosphate pyruvate-lyase (carboxylating) (EC 2.2.1.7, 4.1.3.37), encoded by BCPNCO_10670 or BCPNCO_19650.

pyrimidine ribonucleosides degradation
- Phosphate + Uridine <-> Uracil + Ribose 1-phosphate in the cytosol. Uridine:phosphate alpha-D-ribosyltransferase (EC 2.4.2.2, 2.4.2.3), encoded by BCPNCO_08025.
- Ribose 1-phosphate + 5-FU <-> Phosphate + 5-Fluorouridine in the cytosol. 5-fluorouridine:phosphate alpha-D-ribosyltransferase (EC 2.4.2.2, 2.4.2.3), encoded by BCPNCO_08025.

L-arabinose degradation II
- NAD + L-Lyxitol <-> H+ + NADH + L-Lyxulose in the cytosol. L-arabinitol:NAD+ 4-oxidoreductase (L-xylulose-forming) (EC 1.1.1.12), encoded by BCPNCO_13265.

L-lysine degradation V
- 2-Oxoglutarate + L-2-Aminoadipate <-> L-Glutamate + 2-Oxoadipate in the cytosol. L-2-Aminoadipate:2-oxoglutarate aminotransferase (EC 2.6.1.39), encoded by BCPNCO_11745 or BCPNCO_18660.

L-lysine biosynthesis IV
- 2-Oxoglutarate + L-2-Aminoadipate <-> L-Glutamate + 2-Oxoadipate in the cytosol. L-2-Aminoadipate:2-oxoglutarate aminotransferase (EC 2.6.1.39), encoded by BCPNCO_11745 or BCPNCO_18660.

L-lysine biosynthesis V
- 2-Oxoglutarate + L-2-Aminoadipate <-> L-Glutamate + 2-Oxoadipate in the cytosol. L-2-Aminoadipate:2-oxoglutarate aminotransferase (EC 2.6.1.39), encoded by BCPNCO_11745 or BCPNCO_18660.

L-lysine degradation XI (mammalian)
- 2-Oxoglutarate + L-2-Aminoadipate <-> L-Glutamate + 2-Oxoadipate in the cytosol. L-2-Aminoadipate:2-oxoglutarate aminotransferase (EC 2.6.1.39), encoded by BCPNCO_11745 or BCPNCO_18660.

L-lysine degradation II (L-pipecolate pathway)
- 2-Oxoglutarate + L-2-Aminoadipate <-> L-Glutamate + 2-Oxoadipate in the cytosol. L-2-Aminoadipate:2-oxoglutarate aminotransferase (EC 2.6.1.39), encoded by BCPNCO_11745 or BCPNCO_18660.

methyl phomopsenoate biosynthesis
- Isopentenyldiphosphate + Geranyldiphosphate -> PPi + H+ + Farnesyldiphosphate in the cytosol. Geranyl-diphosphate:isopentenyl-diphosphate geranyltrans-transferase (EC 2.5.1.10), encoded by BCPNCO_10685.
- Isopentenyldiphosphate + Farnesyldiphosphate -> PPi + H+ + Geranylgeranyl diphosphate in the cytosol. trans,trans-Farnesyl-diphosphate:isopentenyl-diphosphate farnesyltranstransferase (EC 2.5.1.29), encoded by BCPNCO_10685.

Entner-Doudoroff shunt
- 6-Phospho-D-gluconate -> H2O + 2-Keto-3-deoxy-6-phosphogluconate in the cytosol. 6-Phospho-D-gluconate hydro-lyase(2-dehydro-3-deoxy-6-phospho-D-gluconate-forming) (EC 4.2.1.12), encoded by BCPNCO_16170 or BCPNCO_18425.
- 6-Phospho-D-gluconate -> H2O + 2-Dehydro-3-deoxy-D-galactonate 6-phosphate in the cytosol. 6-Phospho-D-gluconate hydro-lyase(2-dehydro-3-deoxy-6-phospho-D-gluconate-forming) (EC 4.2.1.12), encoded by BCPNCO_16170 or BCPNCO_18425.

geranylgeranyl diphosphate biosynthesis
- Isopentenyldiphosphate + Farnesyldiphosphate -> PPi + H+ + Geranylgeranyl diphosphate in the cytosol. trans,trans-Farnesyl-diphosphate:isopentenyl-diphosphate farnesyltranstransferase (EC 2.5.1.29), encoded by BCPNCO_10685.

fusicoccin A biosynthesis
- Isopentenyldiphosphate + Farnesyldiphosphate -> PPi + H+ + Geranylgeranyl diphosphate in the cytosol. trans,trans-Farnesyl-diphosphate:isopentenyl-diphosphate farnesyltranstransferase (EC 2.5.1.29), encoded by BCPNCO_10685.

plaunotol biosynthesis
- Isopentenyldiphosphate + Farnesyldiphosphate -> PPi + H+ + Geranylgeranyl diphosphate in the cytosol. trans,trans-Farnesyl-diphosphate:isopentenyl-diphosphate farnesyltranstransferase (EC 2.5.1.29), encoded by BCPNCO_10685.

paspaline biosynthesis
- Isopentenyldiphosphate + Farnesyldiphosphate -> PPi + H+ + Geranylgeranyl diphosphate in the cytosol. trans,trans-Farnesyl-diphosphate:isopentenyl-diphosphate farnesyltranstransferase (EC 2.5.1.29), encoded by BCPNCO_10685.

brassicicene C biosynthesis
- Isopentenyldiphosphate + Farnesyldiphosphate -> PPi + H+ + Geranylgeranyl diphosphate in the cytosol. trans,trans-Farnesyl-diphosphate:isopentenyl-diphosphate farnesyltranstransferase (EC 2.5.1.29), encoded by BCPNCO_10685.

ophiobolin F biosynthesis
- Isopentenyldiphosphate + Farnesyldiphosphate -> PPi + H+ + Geranylgeranyl diphosphate in the cytosol. trans,trans-Farnesyl-diphosphate:isopentenyl-diphosphate farnesyltranstransferase (EC 2.5.1.29), encoded by BCPNCO_10685.

fructose degradation
- ATP + D-fructose-1-phosphate -> H+ + ADP + D-fructose-1,6-bisphosphate in the cytosol. ATP:D-fructose-1-phosphate 6-phosphotransferase (EC 2.7.1.56), encoded by BCPNCO_01315.
- ATP + D-Tagatose 6-phosphate -> H+ + ADP + D-Tagatose 1,6-biphosphate in the cytosol. ATP:D-tagatose-6-phosphate 1-phosphotransferase (EC 2.7.1.11), encoded by BCPNCO_01315 or BCPNCO_02825.

pyrimidine deoxyribonucleosides salvage
- 5-10-Methylenetetrahydrofolate + dUMP -> Dihydrofolate + dTMP in the cytosol. 5,10-Methylenetetrahydrofolate:dUMP C-methyltransferase (EC 2.1.1.45), encoded by BCPNCO_15345.
- 5-10-Methylenetetrahydrofolate + dUMP + FMNH2 <-> H+ + FMN + Tetrahydrofolate + dTMP in the cytosol. TMDSf (EC 2.1.1.45), encoded by BCPNCO_15345.

retinoate biosynthesis I
- NAD + Retinol <-> H+ + NADH + Retinal in the cytosol. Retinol:NAD+ oxidoreductase (EC 1.1.1.1), encoded by BCPNCO_19285 or BCPNCO_19935.

ectoine biosynthesis
- Phosphate + NADP + L-Aspartate4-semialdehyde <-> H+ + NADPH + 4-Phospho-L-aspartate in the cytosol. L-Aspartate-4-semialdehyde:NADP+ oxidoreductase (phosphorylating) (EC 1.2.1.11), encoded by BCPNCO_00135 or BCPNCO_03090.

3-dehydroquinate biosynthesis II (archaea)
- Phosphate + NADP + L-Aspartate4-semialdehyde <-> H+ + NADPH + 4-Phospho-L-aspartate in the cytosol. L-Aspartate-4-semialdehyde:NADP+ oxidoreductase (phosphorylating) (EC 1.2.1.11), encoded by BCPNCO_00135 or BCPNCO_03090.

spermidine biosynthesis II
- Phosphate + NADP + L-Aspartate4-semialdehyde <-> H+ + NADPH + 4-Phospho-L-aspartate in the cytosol. L-Aspartate-4-semialdehyde:NADP+ oxidoreductase (phosphorylating) (EC 1.2.1.11), encoded by BCPNCO_00135 or BCPNCO_03090.

norspermidine biosynthesis
- Phosphate + NADP + L-Aspartate4-semialdehyde <-> H+ + NADPH + 4-Phospho-L-aspartate in the cytosol. L-Aspartate-4-semialdehyde:NADP+ oxidoreductase (phosphorylating) (EC 1.2.1.11), encoded by BCPNCO_00135 or BCPNCO_03090.

grixazone biosynthesis
- Phosphate + NADP + L-Aspartate4-semialdehyde <-> H+ + NADPH + 4-Phospho-L-aspartate in the cytosol. L-Aspartate-4-semialdehyde:NADP+ oxidoreductase (phosphorylating) (EC 1.2.1.11), encoded by BCPNCO_00135 or BCPNCO_03090.

L-methionine biosynthesis IV
- Phosphate + NADP + L-Aspartate4-semialdehyde <-> H+ + NADPH + 4-Phospho-L-aspartate in the cytosol. L-Aspartate-4-semialdehyde:NADP+ oxidoreductase (phosphorylating) (EC 1.2.1.11), encoded by BCPNCO_00135 or BCPNCO_03090.

dipicolinate biosynthesis
- Phosphate + NADP + L-Aspartate4-semialdehyde <-> H+ + NADPH + 4-Phospho-L-aspartate in the cytosol. L-Aspartate-4-semialdehyde:NADP+ oxidoreductase (phosphorylating) (EC 1.2.1.11), encoded by BCPNCO_00135 or BCPNCO_03090.
- Pyruvate + L-Aspartate4-semialdehyde -> H2O + H+ + (2S,4S)-4-Hydroxy-2,3,4,5-tetrahydrodipicolinate in the cytosol. L-Aspartate-4-semialdehyde hydro-lyase (adding pyruvate and cyclizing) (EC 4.3.3.7, 4.2.1.52), encoded by BCPNCO_12175 or BCPNCO_18405.

cremeomycin biosynthesis
- Phosphate + NADP + L-Aspartate4-semialdehyde <-> H+ + NADPH + 4-Phospho-L-aspartate in the cytosol. L-Aspartate-4-semialdehyde:NADP+ oxidoreductase (phosphorylating) (EC 1.2.1.11), encoded by BCPNCO_00135 or BCPNCO_03090.

PWY-6559-2
- Phosphate + NADP + L-Aspartate4-semialdehyde <-> H+ + NADPH + 4-Phospho-L-aspartate in the cytosol. L-Aspartate-4-semialdehyde:NADP+ oxidoreductase (phosphorylating) (EC 1.2.1.11), encoded by BCPNCO_00135 or BCPNCO_03090.

DIBOA-glucoside biosynthesis
- Indoleglycerol phosphate <-> indol + Glyceraldehyde3-phosphate in the cytosol. (1S,2R)-1-C-(indol-3-yl)glycerol 3-phosphate D-glyceraldehyde-3-phosphate-lyase (EC 4.2.1.20), encoded by BCPNCO_16105 and BCPNCO_16110.

glycerol degradation III
- H+ + NADH + Propanal <-> NAD + Optal in the cytosol. Propane-1,3-diol:NAD+ 1-oxidoreductase (EC 1.1.1.1), encoded by BCPNCO_19285 or BCPNCO_19415 or BCPNCO_19935.
- NAD + 1,3-Propanediol <-> H+ + NADH + 3-Hydroxypropanal in the cytosol. propane-1,3-diol:NAD+ 1-oxidoreductase (EC 1.1.1.202), encoded by BCPNCO_19285 or BCPNCO_19415 or BCPNCO_19935.

D-xylose degradation VI
- D-Xylonate -> H2O + 2-Dehydro-3-deoxy-D-xylonate in the cytosol. D-Xylonate hydro-lyase (EC 4.2.1.82), encoded by BCPNCO_16170 or BCPNCO_18425.

L-arabinose degradation V
- L-Arabinonate -> H2O + 2-Dehydro-3-deoxy-L-pentonate in the cytosol. L-Arabinonate hydro-lyase (EC 4.2.1.25), encoded by BCPNCO_16170 or BCPNCO_18425.

maltose degradation
- beta-D-Glucose 1-phosphate <-> beta-D-Glucose 6-phosphate in the cytosol. beta-D-Glucose 1-phosphate 1,6-phosphomutase (EC 5.4.2.6), encoded by BCPNCO_13300.

trehalose degradation III
- beta-D-Glucose 1-phosphate <-> beta-D-Glucose 6-phosphate in the cytosol. beta-D-Glucose 1-phosphate 1,6-phosphomutase (EC 5.4.2.6), encoded by BCPNCO_13300.

kojibiose degradation
- beta-D-Glucose 1-phosphate <-> beta-D-Glucose 6-phosphate in the cytosol. beta-D-Glucose 1-phosphate 1,6-phosphomutase (EC 5.4.2.6), encoded by BCPNCO_13300.

dTDP-D-beta-fucofuranose biosynthesis
- dTDPglucose -> H2O + dTDP-4-oxo-6-deoxy-D-glucose in the cytosol. dTDPglucose 4,6-hydro-lyase (EC 4.2.1.46), encoded by BCPNCO_11915.

dTDP-D-forosamine biosynthesis
- dTDPglucose -> H2O + dTDP-4-oxo-6-deoxy-D-glucose in the cytosol. dTDPglucose 4,6-hydro-lyase (EC 4.2.1.46), encoded by BCPNCO_11915.

dTDP-3-acetamido-alpha-D-fucose biosynthesis
- dTDPglucose -> H2O + dTDP-4-oxo-6-deoxy-D-glucose in the cytosol. dTDPglucose 4,6-hydro-lyase (EC 4.2.1.46), encoded by BCPNCO_11915.

dTDP-D-olivose, dTDP-D-oliose and dTDP-D-mycarose biosynthesis
- dTDPglucose -> H2O + dTDP-4-oxo-6-deoxy-D-glucose in the cytosol. dTDPglucose 4,6-hydro-lyase (EC 4.2.1.46), encoded by BCPNCO_11915.

dTDP-L-olivose biosynthesis
- dTDPglucose -> H2O + dTDP-4-oxo-6-deoxy-D-glucose in the cytosol. dTDPglucose 4,6-hydro-lyase (EC 4.2.1.46), encoded by BCPNCO_11915.

dTDP-L-mycarose biosynthesis
- dTDPglucose -> H2O + dTDP-4-oxo-6-deoxy-D-glucose in the cytosol. dTDPglucose 4,6-hydro-lyase (EC 4.2.1.46), encoded by BCPNCO_11915.

dTDP-L-megosamine biosynthesis
- dTDPglucose -> H2O + dTDP-4-oxo-6-deoxy-D-glucose in the cytosol. dTDPglucose 4,6-hydro-lyase (EC 4.2.1.46), encoded by BCPNCO_11915.

dTDP-4-O-demethyl-beta-L-noviose biosynthesis
- dTDPglucose -> H2O + dTDP-4-oxo-6-deoxy-D-glucose in the cytosol. dTDPglucose 4,6-hydro-lyase (EC 4.2.1.46), encoded by BCPNCO_11915.

dTDP-N-acetylthomosamine biosynthesis
- dTDPglucose -> H2O + dTDP-4-oxo-6-deoxy-D-glucose in the cytosol. dTDPglucose 4,6-hydro-lyase (EC 4.2.1.46), encoded by BCPNCO_11915.

dTDP-3-acetamido-3,6-dideoxy-alpha-D-glucose biosynthesis
- dTDPglucose -> H2O + dTDP-4-oxo-6-deoxy-D-glucose in the cytosol. dTDPglucose 4,6-hydro-lyase (EC 4.2.1.46), encoded by BCPNCO_11915.

dTDP-6-deoxy-alpha-D-allose biosynthesis
- dTDPglucose -> H2O + dTDP-4-oxo-6-deoxy-D-glucose in the cytosol. dTDPglucose 4,6-hydro-lyase (EC 4.2.1.46), encoded by BCPNCO_11915.

dTDP-alpha-D-mycaminose biosynthesis
- dTDPglucose -> H2O + dTDP-4-oxo-6-deoxy-D-glucose in the cytosol. dTDPglucose 4,6-hydro-lyase (EC 4.2.1.46), encoded by BCPNCO_11915.

dTDP-beta-L-4-epi-vancosamine biosynthesis
- dTDPglucose -> H2O + dTDP-4-oxo-6-deoxy-D-glucose in the cytosol. dTDPglucose 4,6-hydro-lyase (EC 4.2.1.46), encoded by BCPNCO_11915.

dTDP-beta-L-digitoxose biosynthesis
- dTDPglucose -> H2O + dTDP-4-oxo-6-deoxy-D-glucose in the cytosol. dTDPglucose 4,6-hydro-lyase (EC 4.2.1.46), encoded by BCPNCO_11915.

dTDP-D-ravidosamine and dTDP-4-acetyl-D-ravidosamine biosynthesis
- dTDPglucose -> H2O + dTDP-4-oxo-6-deoxy-D-glucose in the cytosol. dTDPglucose 4,6-hydro-lyase (EC 4.2.1.46), encoded by BCPNCO_11915.

dTDP-L-daunosamine biosynthesis
- dTDPglucose -> H2O + dTDP-4-oxo-6-deoxy-D-glucose in the cytosol. dTDPglucose 4,6-hydro-lyase (EC 4.2.1.46), encoded by BCPNCO_11915.

dTDP-sibirosamine biosynthesis
- dTDPglucose -> H2O + dTDP-4-oxo-6-deoxy-D-glucose in the cytosol. dTDPglucose 4,6-hydro-lyase (EC 4.2.1.46), encoded by BCPNCO_11915.

D-arabinose degradation IV
- D-Arabinonate -> H2O + 2-Dehydro-3-deoxy-D-xylonate in the cytosol. D-Arabinonate hydro-lyase (EC 4.2.1.5), encoded by BCPNCO_03730.

D-galactonate degradation
- D-Galactonate -> H2O + 2-Dehydro-3-deoxy-D-galactonate in the cytosol. D-Galactonate hydro-lyase (EC 4.2.1.140, 4.2.1.6), encoded by BCPNCO_16170 or BCPNCO_18425.

nicotinate degradation III
- 2,3-Dimethylmalate <-> H2O + Dimethylmaleic acid in the cytosol. (2R,3S)-2,3-dimethylmalate hydro-lyase (dimethylmaleate-forming) (EC 4.2.1.85), encoded by (BCPNCO_05140 or BCPNCO_16185) and (BCPNCO_05285 or BCPNCO_16180).

3-dehydroquinate biosynthesis I
- DAHP -> Phosphate + 5-Dehydroquinate in the cytosol. 2-Dehydro-3-deoxy-D-arabino-heptonate 7-phosphate phosphate-lyase (cyclyzing) (EC 4.2.3.4, 4.6.1.3), encoded by BCPNCO_04730.

L-arginine degradation IX (arginine:pyruvate transaminase pathway)
- Pyruvate + L-Arginine <-> L-Alanine + 2-Oxo-5-guanidinopentanoate in the cytosol. L-arginine:pyruvate aminotransferase (EC 2.6.1.84), encoded by BCPNCO_02110 or BCPNCO_09390 or BCPNCO_12185.
- H+ + 2-Oxo-5-guanidinopentanoate -> CO2 + 4-Guanidinobutanal in the cytosol. 2-oxo-5-Guanidinopentanoate carboxy-lyase (EC 4.1.1.75), encoded by BCPNCO_16165 or BCPNCO_18665.

L-arginine degradation VIII (arginine oxidase pathway)
- H+ + 2-Oxo-5-guanidinopentanoate -> CO2 + 4-Guanidinobutanal in the cytosol. 2-oxo-5-Guanidinopentanoate carboxy-lyase (EC 4.1.1.75), encoded by BCPNCO_16165 or BCPNCO_18665.

L-arginine degradation XII
- H+ + 2-Oxo-5-guanidinopentanoate -> CO2 + 4-Guanidinobutanal in the cytosol. 2-oxo-5-Guanidinopentanoate carboxy-lyase (EC 4.1.1.75), encoded by BCPNCO_16165 or BCPNCO_18665.

biotin biosynthesis from 8-amino-7-oxononanoate I
- CO2 + ATP + 7-8-Diaminononanoate -> Phosphate + 3 H+ + ADP + Dethiobiotin in the cytosol. 7,8-Diaminononanoate:carbon-dioxide cyclo-ligase (EC 6.3.3.3), encoded by BCPNCO_07115.
- 2 S-Adenosyl-L-methionine + Dethiobiotin + 2 Reducedferredoxin + S -> 2 L-Methionine + BIOT + 2 Oxidizedferredoxin + 2 5'-Deoxyadenosine in the cytosol. Dethiobiotin:sulfur sulfurtransferase (EC 2.8.1.6), encoded by BCPNCO_01185.

biotin biosynthesis from 8-amino-7-oxononanoate II
- CO2 + ATP + 7-8-Diaminononanoate -> Phosphate + 3 H+ + ADP + Dethiobiotin in the cytosol. 7,8-Diaminononanoate:carbon-dioxide cyclo-ligase (EC 6.3.3.3), encoded by BCPNCO_07115.
- 2 S-Adenosyl-L-methionine + Dethiobiotin + 2 Reducedferredoxin + S -> 2 L-Methionine + BIOT + 2 Oxidizedferredoxin + 2 5'-Deoxyadenosine in the cytosol. Dethiobiotin:sulfur sulfurtransferase (EC 2.8.1.6), encoded by BCPNCO_01185.

biotin biosynthesis from 8-amino-7-oxononanoate III
- CO2 + ATP + 7-8-Diaminononanoate -> Phosphate + 3 H+ + ADP + Dethiobiotin in the cytosol. 7,8-Diaminononanoate:carbon-dioxide cyclo-ligase (EC 6.3.3.3), encoded by BCPNCO_07115.
- 2 S-Adenosyl-L-methionine + Dethiobiotin + 2 Reducedferredoxin + S -> 2 L-Methionine + BIOT + 2 Oxidizedferredoxin + 2 5'-Deoxyadenosine in the cytosol. Dethiobiotin:sulfur sulfurtransferase (EC 2.8.1.6), encoded by BCPNCO_01185.

lactose and galactose degradation I
- ATP + D-Tagatose 6-phosphate -> H+ + ADP + D-Tagatose 1,6-biphosphate in the cytosol. ATP:D-tagatose-6-phosphate 1-phosphotransferase (EC 2.7.1.11), encoded by BCPNCO_01315 or BCPNCO_02825.
- H2O + Lactose-6-phosphate -> beta-D-Glucose + 6-Phospho-D-galactose in the cytosol. Lactose 6-phosphate 6-phosphogalactohydrolase (EC 3.2.1.85), encoded by BCPNCO_02160 or BCPNCO_03970 or BCPNCO_05725 or BCPNCO_07340 or BCPNCO_07355 or BCPNCO_15145 or BCPNCO_19160.

galactitol degradation
- ATP + D-Tagatose 6-phosphate -> H+ + ADP + D-Tagatose 1,6-biphosphate in the cytosol. ATP:D-tagatose-6-phosphate 1-phosphotransferase (EC 2.7.1.11), encoded by BCPNCO_01315 or BCPNCO_02825.

fucose degradation
- ATP + L-Fuculose -> H+ + ADP + L-Fuculose1-phosphate in the cytosol. ATP:L-fuculose 1-phosphotransferase (EC 2.7.1.51), encoded by BCPNCO_07035.

coenzyme A biosynthesis II (eukaryotic)
- H+ + (R)-4'-Phosphopantothenoyl-L-cysteine -> CO2 + Phosphopantetheine in the cytosol. N-[(R)-4'-Phosphopantothenoyl]-L-cysteine carboxy-lyase (EC 4.1.1.36), encoded by BCPNCO_08880.

L-carnitine biosynthesis
- H2O + NAD + 4-Trimethylammoniobutanal <-> 2 H+ + NADH + gamma-butyrobetaine in the cytosol. 4-Trimethylammoniobutanal:NAD+ 1-oxidoreductase (EC 1.2.1.3, 1.1.1.70), encoded by BCPNCO_19415.

phytate degradation I
- H2O + Phytate -> Phosphate + H+ + Inositol 1,2,3,5,6-pentakisphosphate in the cytosol. myo-inositol-hexakisphosphate 4-phosphohydrolase (EC 3.1.3.62, 3.1.3.26), encoded by BCPNCO_18565 or BCPNCO_18570 or BCPNCO_18600.
- H2O + Phytate -> Phosphate + 6 H+ + (1R,2R,3S,4R,5S,6S)-6-hydroxycyclohexane-1,2,3,4,5-pentayl pentakis(phosphate) in the cytosol. myo-inositol-hexakisphosphate 4-phosphohydrolase (EC 3.1.3.62, 3.1.3.26), encoded by BCPNCO_18565 or BCPNCO_18570 or BCPNCO_18600.

hydroxymethylpyrimidine salvage
- ATP + Toxopyrimidine -> H+ + ADP + 4-Amino-5-phosphomethyl-2-methylpyrimidine in the cytosol. ATP:4-amino-5-hydroxymethyl-2-methylpyrimidine 5-phosphotransferase (EC 2.7.1.49), encoded by BCPNCO_15800.
- H+ + ATP + 4-Amino-5-phosphomethyl-2-methylpyrimidine <-> ADP + 4-Amino-2-methyl-5-diphosphomethylpyrimidine in the cytosol. ATP:4-amino-2-methyl-5-phosphomethylpyrimidine phosphotransferase (EC 2.7.4.7), encoded by BCPNCO_15800.

thiamine salvage IV (yeast)
- ATP + Toxopyrimidine -> H+ + ADP + 4-Amino-5-phosphomethyl-2-methylpyrimidine in the cytosol. ATP:4-amino-5-hydroxymethyl-2-methylpyrimidine 5-phosphotransferase (EC 2.7.1.49), encoded by BCPNCO_15800.
- H+ + ATP + 4-Amino-5-phosphomethyl-2-methylpyrimidine <-> ADP + 4-Amino-2-methyl-5-diphosphomethylpyrimidine in the cytosol. ATP:4-amino-2-methyl-5-phosphomethylpyrimidine phosphotransferase (EC 2.7.4.7), encoded by BCPNCO_15800.

tetrahydromethanopterin biosynthesis
- Dihydroneopterin -> Glycolaldehyde + 6-hydroxymethyl dihydropterin in the cytosol. 2-amino-4-hydroxy-6-(D-erythro-1,2,3-trihydroxypropyl)-7,8-dihydropteridine glycolaldehyde-lyase (EC 4.1.2.25), no gene assigned.

6-hydroxymethyl-dihydropterin diphosphate biosynthesis II (Methanocaldococcus)
- Dihydroneopterin -> Glycolaldehyde + 6-hydroxymethyl dihydropterin in the cytosol. 2-amino-4-hydroxy-6-(D-erythro-1,2,3-trihydroxypropyl)-7,8-dihydropteridine glycolaldehyde-lyase (EC 4.1.2.25), no gene assigned.

iso-bile acids biosynthesis I
- NAD + Lithocholate <-> H+ + NADH + 3-Oxo-5beta-cholanate in the cytosol. 3alpha-Hydroxy-5beta-cholanate:NAD+ oxidoreductase (EC 1.1.1.52), encoded by BCPNCO_17690 or BCPNCO_18240.
- NAD + Deoxycholate <-> H+ + NADH + (5beta,12alpha)-12-hydroxy-3-oxocholan-24-oate in the cytosol. 3alpha-hydroxycholanate dehydrogenase (NAD+) utilizing DCA, encoded by BCPNCO_17690 or BCPNCO_18240.

bile acids 3-O-epimerization
- NAD + Lithocholate <-> H+ + NADH + 3-Oxo-5beta-cholanate in the cytosol. 3alpha-Hydroxy-5beta-cholanate:NAD+ oxidoreductase (EC 1.1.1.52), encoded by BCPNCO_17690 or BCPNCO_18240.
- NAD + Deoxycholate <-> H+ + NADH + (5beta,12alpha)-12-hydroxy-3-oxocholan-24-oate in the cytosol. 3alpha-hydroxycholanate dehydrogenase (NAD+) utilizing DCA, encoded by BCPNCO_17690 or BCPNCO_18240.

adenosylcobalamin biosynthesis from adenosylcobinamide-GDP I
- Nicotinate ribonucleotide + Dimethylbenzimidazole <-> H+ + Niacin + alpha-Ribazole 5'-phosphate in the cytosol. Nicotinate-nucleotide:dimethylbenzimidazole phospho-D-ribosyltransferase (EC 2.4.2.21), encoded by BCPNCO_07170.
- Nicotinate ribonucleotide + 5-hydroxybenzimidazole -> H+ + Niacin + N1-(5-Phospho-alpha-D-ribosyl)-5-hydroxybenzimidazole in the cytosol. Nicotinate-nucleotide 5-hydroxybenzimidazole phosphoribosyltransferase (EC 2.4.2.21), encoded by BCPNCO_07170.

adeninyl adenosylcobamide biosynthesis from adenosylcobinamide-GDP
- Nicotinate ribonucleotide + Dimethylbenzimidazole <-> H+ + Niacin + alpha-Ribazole 5'-phosphate in the cytosol. Nicotinate-nucleotide:dimethylbenzimidazole phospho-D-ribosyltransferase (EC 2.4.2.21), encoded by BCPNCO_07170.
- Nicotinate ribonucleotide + 5-hydroxybenzimidazole -> H+ + Niacin + N1-(5-Phospho-alpha-D-ribosyl)-5-hydroxybenzimidazole in the cytosol. Nicotinate-nucleotide 5-hydroxybenzimidazole phosphoribosyltransferase (EC 2.4.2.21), encoded by BCPNCO_07170.

2-methyladeninyl adenosylcobamide biosynthesis from adenosylcobinamide-GDP
- Nicotinate ribonucleotide + Dimethylbenzimidazole <-> H+ + Niacin + alpha-Ribazole 5'-phosphate in the cytosol. Nicotinate-nucleotide:dimethylbenzimidazole phospho-D-ribosyltransferase (EC 2.4.2.21), encoded by BCPNCO_07170.
- Nicotinate ribonucleotide + 5-hydroxybenzimidazole -> H+ + Niacin + N1-(5-Phospho-alpha-D-ribosyl)-5-hydroxybenzimidazole in the cytosol. Nicotinate-nucleotide 5-hydroxybenzimidazole phosphoribosyltransferase (EC 2.4.2.21), encoded by BCPNCO_07170.

5-methoxy-6-methylbenzimidazolyl adenosylcobamide biosynthesis from adenosylcobinamide-GDP
- Nicotinate ribonucleotide + Dimethylbenzimidazole <-> H+ + Niacin + alpha-Ribazole 5'-phosphate in the cytosol. Nicotinate-nucleotide:dimethylbenzimidazole phospho-D-ribosyltransferase (EC 2.4.2.21), encoded by BCPNCO_07170.
- Nicotinate ribonucleotide + 5-hydroxybenzimidazole -> H+ + Niacin + N1-(5-Phospho-alpha-D-ribosyl)-5-hydroxybenzimidazole in the cytosol. Nicotinate-nucleotide 5-hydroxybenzimidazole phosphoribosyltransferase (EC 2.4.2.21), encoded by BCPNCO_07170.

5-methoxybenzimidazolyl adenosylcobamide biosynthesis from adenosylcobinamide-GDP
- Nicotinate ribonucleotide + Dimethylbenzimidazole <-> H+ + Niacin + alpha-Ribazole 5'-phosphate in the cytosol. Nicotinate-nucleotide:dimethylbenzimidazole phospho-D-ribosyltransferase (EC 2.4.2.21), encoded by BCPNCO_07170.
- Nicotinate ribonucleotide + 5-hydroxybenzimidazole -> H+ + Niacin + N1-(5-Phospho-alpha-D-ribosyl)-5-hydroxybenzimidazole in the cytosol. Nicotinate-nucleotide 5-hydroxybenzimidazole phosphoribosyltransferase (EC 2.4.2.21), encoded by BCPNCO_07170.